Reactions with no subsystem in an organism or community that the file does not name (part 1 of 2)
Subsystem of Rpom_02 (C-CoMP-STC/rpom-fba), a genome-scale metabolic model of an organism or community that the file does not name. It holds 281 reactions.

reaction | equation | compartment | EC | gene rule | PMID
1.1.1.262-RXN: 4-(phosphohydroxy)-L-threonine dehydrogenase | 4-phosphooxy-L-threonine + NAD+ <-> (2S)-2-amino-3-oxo-4-phosphonooxybutanoate + NADH + H+ | cytosol | - | - | -
1.2.7.8-RXN: 3-(indol-3-yl)pyruvate synthase (ferredoxin) | coenzyme A + (indol-3-yl)pyruvate + 2 an oxidized ferredoxin [iron-sulfur] cluster <-> CO2 + H+ + 2 a reduced ferredoxin [iron-sulfur] cluster + S-2-(indol-3 yl)acetyl-CoA | cytosol | 1.2.7.8 | - | -
1.4.1.21-RXN-L-ASPARTATE/NAD/WATER//OXALACETIC_ACID/AMMONIUM/NADH/PROTON.60. | L-aspartate + NAD+ + H2O <-> ammonium + NADH + oxaloacetate + H+ | cytosol | - | - | -
1.4.1.21-RXN-L-ASPARTATE/NADP/WATER//OXALACETIC_ACID/AMMONIUM/NADPH/PROTON.62. | L-aspartate + NADP+ + H2O <-> ammonium + NADPH + oxaloacetate + H+ | cytosol | - | - | -
1.5.1.28-RXN: (2S)-2-{[1-(R)-carboxyethyl]amino}pentanoate dehydrogenase (NAD+, | (2S)-2-{[1-(R)-carboxyethyl]amino}pentanoate + NAD+ + H2O <-> L-norvaline + NADH + H+ + pyruvate | cytosol | 1.5.1.28 | - | -
1.6.99.5-RXN-NADH/UBIQUINONE-10/PROTON//NAD/CPD-9958.40. | NADH + H+ + ubiquinone-10 -> ubiquinol-10 + NAD+ | cytosol | - | - | -
1.6.99.5-RXN-NADH/UBIQUINONE-6/PROTON//NAD/UBIQUINOL-30.43. | NADH + H+ + ubiquinone-6 -> NAD+ + ubiquinol-6 | cytosol | - | - | -
1.6.99.5-RXN-NADH/UBIQUINONE-9/PROTON//NAD/CPD-9957.39. | NADH + H+ + ubiquinone-9 -> ubiquinol-9 + NAD+ | cytosol | - | - | -
2.3.1.154-RXN: 4,8,12-Trimethyltridecanoyl-CoA:propanoyl-CoA | 4,8,12-trimethyltridecanoyl-CoA + propanoyl-CoA <-> 3-oxopristanoyl-CoA + coenzyme A | cytosol | 2.3.1.176 | - | -
2.7.1.156-RXN-ITP/ADENOSYLCOBINAMIDE//ADENOSYLCOBINAMIDE-P/IDP/PROTON.56. | adenosylcobinamide + ITP -> adenosyl-cobinamide phosphate + IDP + H+ | cytosol | - | - | -
RIBONUCLEOSIDE-DIP-REDUCTI-RXN-CPD0-2231/Ox-Thioredoxin/WATER//IDP/Red-Thioredoxin.52. | IDP + a reduced thioredoxin -> dIDP + an oxidized thioredoxin + H2O | cytosol | - | - | -
2.7.3.9-RXN: phosphoenolpyruvate sugar phosphotransferase enzyme I | an [HPr]-L-histidine + phosphoenolpyruvate -> an [HPr protein]-Npi-phospho-L-histidine + pyruvate | cytosol | 2.7.3.9 | - | -
2.7.8.23-RXN: 1-Carboxyvinyl carboxyphosphonate phosphorylmutase (decarboxylating) | 1-carboxyvinyl carboxyphosphonate + H+ <-> 3-(hydroxyphosphinoyl)pyruvate + CO2 | cytosol | 2.7.8.23 | - | -
3.5.5.7-RXN-2-HYDROXY-2-METHYLPROPANENITRILE/WATER//CPD-335/AMMONIUM.57. | 2-hydroxy-2-methylpropanenitrile + 2 H2O <-> ammonium + (R)-3-hydroxybutanoate | cytosol | - | - | -
325-BISPHOSPHATE-NUCLEOTIDASE-RXN: Adenosine 3',5'-bisphosphate 3'(2')-phosphohydrolase | adenosine 3',5'-bisphosphate + H2O -> AMP + phosphate | cytosol | 3.1.3.7 | - | -
4.3.1.15-RXN: 2,3-diaminopropanoate ammonia-lyase | 2,3-diaminopropanoate + H2O -> 2 ammonium + pyruvate | cytosol | 4.3.1.15 | - | -
ACYLCOASYN-RXN-POLYMER-INST-CPD66-39-C0-H0/CO-A/ATP//POLYMER-INST-Saturated-Fatty-Acyl-CoA-C0-H0/PPI/AMP.90. | ATP + coenzyme A + POLYMER-INST-CPD66-39-C0-H0 -> AMP + POLYMER-INST-Saturated-Fatty-Acyl-CoA-C0-H0 + diphosphate | cytosol | - | - | -
ACYLCOADEHYDROG-RXN-POLYMER-INST-Saturated-Fatty-Acyl-CoA-C0-H0/ETF-Oxidized/PROTON//CROTONYL-COA/ETF-Reduced.90. | an oxidized electron-transfer flavoprotein + POLYMER-INST-Saturated-Fatty-Acyl-CoA-C0-H0 + H+ -> crotonyl-CoA + a reduced electron-transfer flavoprotein | cytosol | - | - | -
GLUTARYL-COA-DEHYDROGENASE-RXN: glutaryl coenzyme A dehydrogenase | an oxidized electron-transfer flavoprotein + glutaryl-CoA + 2 H+ <-> CO2 + crotonyl-CoA + a reduced electron-transfer flavoprotein | cytosol | 1.3.8.6 | - | -
1.5.5.1-RXN-ETF-Reduced/UBIQUINONE-10//ETF-Oxidized/CPD-9958/PROTON.56. | a reduced electron-transfer flavoprotein + ubiquinone-10 <-> ubiquinol-10 + an oxidized electron-transfer flavoprotein + H+ | cytosol | - | - | -
1.5.5.1-RXN-ETF-Reduced/UBIQUINONE-6//ETF-Oxidized/UBIQUINOL-30/PROTON.59. | a reduced electron-transfer flavoprotein + ubiquinone-6 <-> an oxidized electron-transfer flavoprotein + H+ + ubiquinol-6 | cytosol | - | - | -
1.5.5.1-RXN-ETF-Reduced/UBIQUINONE-9//ETF-Oxidized/CPD-9957/PROTON.55. | a reduced electron-transfer flavoprotein + ubiquinone-9 <-> ubiquinol-9 + an oxidized electron-transfer flavoprotein + H+ | cytosol | - | - | -
ACYLCOADEHYDROG-RXN-POLYMER-INST-Saturated-Fatty-Acyl-CoA-C16-H32/ETF-Oxidized/PROTON//CPD-14928/ETF-Reduced.89. | an oxidized electron-transfer flavoprotein + POLYMER-INST-Saturated-Fatty-Acyl-CoA-C16-H32 + H+ -> phytenoyl-CoA + a reduced electron-transfer flavoprotein | cytosol | - | - | -
ENOYL-COA-HYDRAT-RXN-POLYMER-INST-L-3-HYDROXYACYL-COA-C16-H32//CPD-14928/WATER.58. | phytenoyl-CoA + H2O -> POLYMER-INST-L-3-HYDROXYACYL-COA-C16-H32 | cytosol | - | - | -
OHACYL-COA-DEHYDROG-RXN-POLYMER-INST-L-3-HYDROXYACYL-COA-C16-H32/NAD//POLYMER-INST-3-KETOACYL-COA-C16-H32/NADH/PROTON.94. | NAD+ + POLYMER-INST-L-3-HYDROXYACYL-COA-C16-H32 -> NADH + POLYMER-INST-3-KETOACYL-COA-C16-H32 + H+ | cytosol | - | - | -
KETOACYLCOATHIOL-RXN-STEAROYL-COA/ACETYL-COA//POLYMER-INST-3-KETOACYL-COA-C16-H32/CO-A.66. | coenzyme A + POLYMER-INST-3-KETOACYL-COA-C16-H32 -> acetyl-CoA + stearoyl-CoA | cytosol | - | - | -
CHLORAMPHENICOL-O-ACETYLTRANSFERASE-RXN: Acetyl-CoA:chloramphenicol O3-acetyltransferase | acetyl-CoA + chloramphenicol <-> chloramphenicol 3-acetate + coenzyme A | cytosol | 2.3.1.28 | - | -
RXN0-6948 | acetyl-CoA + L-methionine -> coenzyme A + N-acetyl-L-methionine + H+ | cytosol | 2.3.1.1 | - | -
ACYLCOADEHYDROG-RXN-STEAROYL-COA/ETF-Oxidized/PROTON//POLYMER-INST-TRANS-D2-ENOYL-COA-C14-H28/ETF-Reduced.86. | an oxidized electron-transfer flavoprotein + H+ + stearoyl-CoA -> a reduced electron-transfer flavoprotein + POLYMER-INST-TRANS-D2-ENOYL-COA-C14-H28 | cytosol | - | - | -
LONG-CHAIN-ACYL-COA-DEHYDROGENASE-RXN-PALMITYL-COA/ETF-Oxidized/PROTON//CPD0-2117/ETF-Reduced.56. | an oxidized electron-transfer flavoprotein + palmitoyl-CoA + H+ <-> (2E)-hexadecenoyl-CoA + a reduced electron-transfer flavoprotein | cytosol | - | - | -
ENOYL-COA-DELTA-ISOM-RXN-POLYMER-INST-CIS-DELTA3-ENOYL-COA-C12-H24//CPD0-2117.53. | POLYMER-INST-CIS-DELTA3-ENOYL-COA-C12-H24 <-> (2E)-hexadecenoyl-CoA | cytosol | - | - | -
ENOYL-COA-HYDRAT-RXN-POLYMER-INST-L-3-HYDROXYACYL-COA-C12-H24//CPD0-2117/WATER.58. | (2E)-hexadecenoyl-CoA + H2O -> POLYMER-INST-L-3-HYDROXYACYL-COA-C12-H24 | cytosol | - | - | -
OHBUTYRYL-COA-EPIM-RXN-POLYMER-INST-D-3-HYDROXYACYL-COA-C12-H24//POLYMER-INST-L-3-HYDROXYACYL-COA-C12-H24.83. | POLYMER-INST-D-3-HYDROXYACYL-COA-C12-H24 <-> POLYMER-INST-L-3-HYDROXYACYL-COA-C12-H24 | cytosol | - | - | -
RXN-14262: lauroyl-CoA dehydrogenase | an oxidized electron-transfer flavoprotein + lauroyl-CoA + H+ <-> (2E)-dodec-2-enoyl-CoA + a reduced electron-transfer flavoprotein | cytosol | 1.3.8.7 | - | -
ENOYL-COA-HYDRAT-RXN-POLYMER-INST-L-3-HYDROXYACYL-COA-C8-H16//CPD-7222/WATER.56. | (2E)-dodec-2-enoyl-CoA + H2O -> POLYMER-INST-L-3-HYDROXYACYL-COA-C8-H16 | cytosol | - | - | -
OHACYL-COA-DEHYDROG-RXN-POLYMER-INST-L-3-HYDROXYACYL-COA-C8-H16/NAD//POLYMER-INST-3-KETOACYL-COA-C8-H16/NADH/PROTON.92. | NAD+ + POLYMER-INST-L-3-HYDROXYACYL-COA-C8-H16 -> NADH + POLYMER-INST-3-KETOACYL-COA-C8-H16 + H+ | cytosol | - | - | -
KETOACYLCOATHIOL-RXN-CPD-10267/ACETYL-COA//POLYMER-INST-3-KETOACYL-COA-C8-H16/CO-A.62. | coenzyme A + POLYMER-INST-3-KETOACYL-COA-C8-H16 -> acetyl-CoA + decanoyl-CoA | cytosol | - | - | -
OHBUTYRYL-COA-EPIM-RXN-POLYMER-INST-D-3-HYDROXYACYL-COA-C8-H16//POLYMER-INST-L-3-HYDROXYACYL-COA-C8-H16.81. | POLYMER-INST-D-3-HYDROXYACYL-COA-C8-H16 <-> POLYMER-INST-L-3-HYDROXYACYL-COA-C8-H16 | cytosol | - | - | -
RXN-16557-CPD-16001/ETF-Oxidized/PROTON//CPD-17813/ETF-Reduced.53. | (11Z)-hexadecenoyl-CoA + an oxidized electron-transfer flavoprotein + H+ <-> (2E,11Z)-hexadec-2,11-dienoyl-CoA + a reduced electron-transfer flavoprotein | cytosol | - | - | -
RXN66-550-ETF-Reduced/UBIQUINONE-8//ETF-Oxidized/CPD-9956/PROTON.55. | a reduced electron-transfer flavoprotein + ubiquinone-8 -> ubiquinol-8 + an oxidized electron-transfer flavoprotein + H+ | cytosol | - | - | -
RXN-17784 | cis-vaccenoyl-CoA + an oxidized electron-transfer flavoprotein + H+ -> (2E,11Z)-octadecenoyl-CoA + a reduced electron-transfer flavoprotein | cytosol | 1.3.8.- | - | -
RXN-17785 | (2E,11Z)-octadecenoyl-CoA + H2O -> (S)-3-hydroxy-(11Z)-octadecenoyl-CoA | cytosol | 4.2.1.17 | - | -
RXN-17786 | (S)-3-hydroxy-(11Z)-octadecenoyl-CoA + NAD+ -> 3-oxo-(11Z)-octadecenoyl-CoA + NADH + H+ | cytosol | 1.1.1.35 | - | -
RXN-17788 | palmitoleoyl-CoA + an oxidized electron-transfer flavoprotein + H+ -> (2E,9Z)-hexadecenoyl-CoA + a reduced electron-transfer flavoprotein | cytosol | 1.3.8.- | - | -
RXN-17789 | (2E,9Z)-hexadecenoyl-CoA + H2O -> (S)-3-hydroxy-(9Z)-hexadecenoyl-CoA | cytosol | 4.2.1.17 | - | -
RXN-17790 | (S)-3-hydroxy-(9Z)-hexadecenoyl-CoA + NAD+ -> 3-oxo-(9Z)-hexadecenoyl-CoA + NADH + H+ | cytosol | 1.1.1.35 | - | -
RXN-17792 | (7Z)-tetradecenoyl-CoA + an oxidized electron-transfer flavoprotein + H+ -> (2E,7Z)-tetradecenoyl-CoA + a reduced electron-transfer flavoprotein | cytosol | 1.3.8.- | - | -
RXN-17793 | (2E,7Z)-tetradecenoyl-CoA + H2O -> (S)-3-hydroxy-(7Z)-tetradecenoyl-CoA | cytosol | 4.2.1.17 | - | -
RXN-17794 | (S)-3-hydroxy-(7Z)-tetradecenoyl-CoA + NAD+ -> 3-oxo-(7Z)-tetradecenoyl-CoA + NADH + H+ | cytosol | 1.1.1.35 | - | -
RXN-17796 | (5Z)-dodecenoyl-CoA + an oxidized electron-transfer flavoprotein + H+ -> (2E,5Z)-dodecenoyl-CoA + a reduced electron-transfer flavoprotein | cytosol | 1.3.8.- | - | -
RXN-17797 | (2E,5Z)-dodecenoyl-CoA + H2O -> (S)-3-hydroxy-(5Z)-dodecenoyl-CoA | cytosol | 4.2.1.17 | - | -
RXN-17798 | (S)-3-hydroxy-(5Z)-dodecenoyl-CoA + NAD+ -> 3-oxo-(5Z)-dodecenoyl-CoA + NADH + H+ | cytosol | 1.1.1.35 | - | -
ENOYL-COA-HYDRAT-RXN-POLYMER-INST-L-3-HYDROXYACYL-COA-C14-H28//POLYMER-INST-TRANS-D2-ENOYL-COA-C14-H28/WATER.88. | POLYMER-INST-TRANS-D2-ENOYL-COA-C14-H28 + H2O -> POLYMER-INST-L-3-HYDROXYACYL-COA-C14-H28 | cytosol | - | - | -
OHACYL-COA-DEHYDROG-RXN-POLYMER-INST-L-3-HYDROXYACYL-COA-C14-H28/NAD//CPD-10260/NADH/PROTON.68. | NAD+ + POLYMER-INST-L-3-HYDROXYACYL-COA-C14-H28 -> 3-oxooctadecanoyl-CoA + NADH + H+ | cytosol | - | - | -
KETOACYLCOATHIOL-RXN-PALMITYL-COA/ACETYL-COA//CPD-10260/CO-A.40. | coenzyme A + 3-oxooctadecanoyl-CoA -> acetyl-CoA + palmitoyl-CoA | cytosol | - | - | -
RXN-1381-PALMITYL-COA/GLYCEROL-3P//1-PALMITOYLGLYCEROL-3-PHOSPHATE/CO-A.63. | sn-glycerol 3-phosphate + palmitoyl-CoA -> 1-palmitoyl-sn-glycerol 3-phosphate + coenzyme A | cytosol | - | - | -
RXN-16032-PALMITYL-COA/1-PALMITOYLGLYCEROL-3-PHOSPHATE//CPD0-1422/CO-A.61. | 1-palmitoyl-sn-glycerol 3-phosphate + palmitoyl-CoA <-> coenzyme A + dipalmitoyl phosphatidate | cytosol | - | - | -
CDPDIGLYSYN-RXN-2 | dipalmitoyl phosphatidate + CTP + H+ -> diphosphate + CDP-1,2-dihexadecanoylglycerol | cytosol | - | - | -
PHOSPHASERSYN-RXN-2 | L-serine + CDP-1,2-dihexadecanoylglycerol -> CMP + 1,2-dipalmitoyl-phosphatidylserine + H+ | cytosol | - | - | -
PHOSPHASERDECARB-RXN-2 | 1,2-dipalmitoyl-phosphatidylserine + H+ -> CO2 + 1,2-dipalmitoyl-phosphatidyl-ethanolamine | cytosol | - | - | -
BiomassRxn | 0.00016229 an N10-formyldihydrofolate [cytosol] + 0.00016229 a 5-methyltetrahydrofolate [cytosol] + 0.00845926 ammonium [cytosol] + 0.241699 L-arginine [cytosol] + 0.254125 L-asparagine [cytosol] + 0.0668812 ATP [cytosol] + 0.00338371 Ca2+ [cytosol] + 0.00016229 chorismate [cytosol] + 0.00338371 chloride [cytosol] + 0.0022558 Co2+ [cytosol] + 0.000418708 coenzyme A [cytosol] + 0.00786228 1,2-dipalmitoyl-phosphatidyl-ethanolamine [cytosol] + 0.0146364 1,2-dipalmitoyl-phosphatidyl-ethanolamine [periplasm] + 0.00927396 1,2-dipalmitoleoyl-sn-glycero-3-phosphoethanolamine zwitterion [cytosol] + 0.0172441 1,2-dipalmitoleoyl-sn-glycero-3-phosphoethanolamine zwitterion [periplasm] + 0.0022558 Molybdate [cytosol] + 0.00016229 ubiquinol-8 [cytosol] + 0.00490602 Two disacharide linked murein units, pentapeptide crosslinked tetrapeptide (A2pm->D-ala) (middle of chain) [periplasm] + 0.0529004 CTP [cytosol] + 0.0022558 Cu2+ [cytosol] + 0.0560055 L-cysteine [cytosol] + 0.0112533 dATP [cytosol] + 0.00885144 dCTP [cytosol] + 0.00885144 dGTP [cytosol] + 0.00016229 enterobactin [cytosol] + 0.00016229 FAD [cytosol] + 0.00507556 Fe2+ [cytosol] + 0.00507556 fe3 [cytosol] + 0.431002 L-glutamine [cytosol] + 0.547545 L-glutamate [cytosol] + 0.389497 glycine [cytosol] + 0.0750373 GTP [cytosol] + 0.123339 L-histidine [cytosol] + 0.366115 L-isoleucine [cytosol] + 0.126889 K+ [cytosol] + 0.00686492 alpha-Kdo-(2->4)-alpha-Kdo-(2->6)-lipid IVA [periplasm] + 0.478421 L-alanine [cytosol] + 0.327868 L-aspartate [cytosol] + 0.585058 L-leucine [cytosol] + 0.309715 L-lysine [cytosol] + 0.00016229 a 5,10-methylenetetrahydrofolate [cytosol] + 0.153546 L-methionine [cytosol] + 0.00563951 Mg2+ [cytosol] + 0.0022558 Mn2+ [cytosol] + 0.00032458 NADP+ [cytosol] + 0.00133078 NAD+ [cytosol] + 0.242509 L-phenylalanine [cytosol] + 0.00016229 protoheme [cytosol] + 0.218889 L-proline [cytosol] + 0.00016229 pyridoxal 5'-phosphate [cytosol] + 0.00281975 phosphate [cytosol] + 0.00016229 riboflavin [cytosol] + 0.00016229 S-adenosyl-L-methionine [cytosol] + 0.407799 L-serine [cytosol] + 0.00281975 sulfate [cytosol] + 0.00016229 a tetrahydrofolate [cytosol] + 0.00016229 thiamine diphosphate [cytosol] + 0.322952 L-threonine [cytosol] + 0.070469 L-tryptophan [cytosol] + 0.0112533 dTTP [cytosol] + 0.176274 L-tyrosine [cytosol] + 4.02232e-05 di-trans,octa-cis-undecaprenyl diphosphate [cytosol] + 0.0540109 UTP [cytosol] + 0.412367 L-valine [cytosol] + 0.0022558 Zn2+ [cytosol] + 1.77527 PHB monomer ((3R)-3-hydroxybutanoyl) [cytosol] -> 0.289039 diphosphate [cytosol] + 5.77305 H2O [cytosol] | several | - | - | -
RXN-17008 | 1-palmitoyl-sn-glycerol 3-phosphate + palmitoleoyl-CoA -> coenzyme A + 1-palmitoyl-2-palmitoleoyl-sn-glycerol 3-phosphate | cytosol | 2.3.1.51 | - | -
RXN-17010 | 1-palmitoyl-sn-glycerol 3-phosphate + cis-vaccenoyl-CoA -> coenzyme A + 1-palmitoyl-2-cis-vaccenoyl phosphatidate | cytosol | 2.3.1.51 | - | -
RXN-17012 | 1-palmitoyl-sn-glycerol 3-phosphate + a palmitoleoyl-[acp] -> a soluble [acyl-carrier protein] + 1-palmitoyl-2-palmitoleoyl-sn-glycerol 3-phosphate | cytosol | 2.3.1.51 | - | -
RXN-10020: Acyl-homoserine-lactone synthase | a 3-oxooctanoyl-[acp] + S-adenosyl-L-methionine <-> S-methyl-5'-thioadenosine + a soluble [acyl-carrier protein] + AAI-1 + H+ | cytosol | 2.3.1.184 | - | -
RXN-10022: Acyl-homoserine-lactone synthase | a 3-oxohexanoyl-[acp] + S-adenosyl-L-methionine <-> S-methyl-5'-thioadenosine + a soluble [acyl-carrier protein] + VAI-1 + H+ | cytosol | 2.3.1.184 | - | -
RXN-10023: N-(3-oxo-dodecanoyl)-L-homoserine lactone synthase | a 3-oxododecanoyl-[acp] + S-adenosyl-L-methionine <-> S-methyl-5'-thioadenosine + a soluble [acyl-carrier protein] + PAI-1 + H+ | cytosol | 2.3.1.184 | - | -
RXN-10024: N-butyryl-L-homoserine lactone synthase | a butanoyl-[acp] + S-adenosyl-L-methionine <-> S-methyl-5'-thioadenosine + a soluble [acyl-carrier protein] + PAI-1-2 + H+ | cytosol | 2.3.1.184 | - | -
RXN-10025: Acyl-homoserine-lactone synthase | an octanoyl-[acp] + S-adenosyl-L-methionine <-> S-methyl-5'-thioadenosine + a soluble [acyl-carrier protein] + VAI-1-2 + H+ | cytosol | 2.3.1.184 | - | -
RXN-10026: Acyl-homoserine-lactone synthase | a (3R)-3-hydroxybutanoyl-[acp] + S-adenosyl-L-methionine <-> S-methyl-5'-thioadenosine + a soluble [acyl-carrier protein] + HAI-1 + H+ | cytosol | 2.3.1.184 | - | -
RXN-16025 | 1-stearoyl-sn-glycerol 3-phosphate + a palmitoyl-[acp] <-> a soluble [acyl-carrier protein] + 1-stearoyl-2-palmitoyl-sn-glycerol 3-phosphate | cytosol | 2.3.1.51 | - | -
RXN-16076 | 1-stearoyl-sn-glycerol 3-phosphate + a stearoyl-[acp] <-> a soluble [acyl-carrier protein] + 1-stearoyl-2-stearoyl-sn-glycerol 3-phosphate | cytosol | 2.3.1.51 | - | -
RXN-16032-PALMITYL-COA/CPD0-2113//CPD-17273/CO-A.39. | 1-stearoyl-sn-glycerol 3-phosphate + palmitoyl-CoA <-> coenzyme A + 1-stearoyl-2-palmitoyl-sn-glycerol 3-phosphate | cytosol | - | - | -
RXN-17014 | 1-palmitoyl-sn-glycerol 3-phosphate + a cis-vaccenoyl-[acp] -> a soluble [acyl-carrier protein] + 1-palmitoyl-2-cis-vaccenoyl phosphatidate | cytosol | 2.3.1.51 | - | -
RXN-17023 | 1-palmitoyl-sn-glycerol 3-phosphate + myristoyl-CoA -> coenzyme A + 1-palmitoyl-2-myristoyl phosphatidate | cytosol | 2.3.1.51 | - | -
RXN-17024 | 1-palmitoyl-sn-glycerol 3-phosphate + a myristoyl-[acp] -> a soluble [acyl-carrier protein] + 1-palmitoyl-2-myristoyl phosphatidate | cytosol | 2.3.1.51 | - | -
RXN0-6705 | 1-palmitoyl-sn-glycerol 3-phosphate + a palmitoyl-[acp] -> a soluble [acyl-carrier protein] + dipalmitoyl phosphatidate | cytosol | 2.3.1.51 | - | -
OHBUTYRYL-COA-EPIM-RXN-CPD-10261//POLYMER-INST-L-3-HYDROXYACYL-COA-C14-H28.52. | (3R)-3-hydroxyoctadecanoyl-CoA <-> POLYMER-INST-L-3-HYDROXYACYL-COA-C14-H28 | cytosol | - | - | -
RXN-1381-STEAROYL-COA/GLYCEROL-3P//CPD0-2113/CO-A.41. | sn-glycerol 3-phosphate + stearoyl-CoA -> coenzyme A + 1-stearoyl-sn-glycerol 3-phosphate | cytosol | - | - | -
OHBUTYRYL-COA-EPIM-RXN-POLYMER-INST-D-3-HYDROXYACYL-COA-C16-H32//POLYMER-INST-L-3-HYDROXYACYL-COA-C16-H32.83. | POLYMER-INST-D-3-HYDROXYACYL-COA-C16-H32 <-> POLYMER-INST-L-3-HYDROXYACYL-COA-C16-H32 | cytosol | - | - | -
ACYLCOASYN-RXN-POLYMER-INST-CPD66-39-C10-H20/CO-A/ATP//TETRADECANOYL-COA/PPI/AMP.66. | ATP + coenzyme A + POLYMER-INST-CPD66-39-C10-H20 -> AMP + diphosphate + myristoyl-CoA | cytosol | - | - | -
RXN-1381-TETRADECANOYL-COA/GLYCEROL-3P//CPD-18379/CO-A.46. | sn-glycerol 3-phosphate + myristoyl-CoA -> coenzyme A + 1-myristoyl-sn-glycerol 3-phosphate | cytosol | - | - | -
RXN-17019 | palmitoleoyl-CoA + 1-myristoyl-sn-glycerol 3-phosphate -> coenzyme A + 1-myristoyl-2-palmitoleoyl-sn-glycerol 3-phosphate | cytosol | 2.3.1.51 | - | -
RXN-17020 | 1-myristoyl-sn-glycerol 3-phosphate + a palmitoleoyl-[acp] -> a soluble [acyl-carrier protein] + 1-myristoyl-2-palmitoleoyl-sn-glycerol 3-phosphate | cytosol | 2.3.1.51 | - | -
RXN-17021 | 1-myristoyl-sn-glycerol 3-phosphate + myristoyl-CoA -> coenzyme A + 1,2-dimyristoyl-sn-glycerol 3-phosphate | cytosol | 2.3.1.51 | - | -
RXN-17022 | 1-myristoyl-sn-glycerol 3-phosphate + a myristoyl-[acp] -> a soluble [acyl-carrier protein] + 1,2-dimyristoyl-sn-glycerol 3-phosphate | cytosol | 2.3.1.51 | - | -
ACYLCOASYN-RXN-POLYMER-INST-CPD66-39-C16-H32/CO-A/ATP//POLYMER-INST-Saturated-Fatty-Acyl-CoA-C16-H32/PPI/AMP.94. | ATP + coenzyme A + POLYMER-INST-CPD66-39-C16-H32 -> AMP + POLYMER-INST-Saturated-Fatty-Acyl-CoA-C16-H32 + diphosphate | cytosol | - | - | -
ACYLCOASYN-RXN-POLYMER-INST-CPD66-39-C2-H4/CO-A/ATP//HEXANOYL-COA/PPI/AMP.59. | ATP + coenzyme A + POLYMER-INST-CPD66-39-C2-H4 -> AMP + hexanoyl-CoA + diphosphate | cytosol | - | - | -
ALCOHOL-DEHYDROG-GENERIC-RXN-OCTANOL/NAD//CPD-371/NADH/PROTON.33. | NAD+ + 1-octanol <-> 1-octanal + NADH + H+ | cytosol | - | - | -
AMIDASE-RXN-CPD-14534/WATER//GLYCOLLATE/AMMONIUM.37. | glycolamide + H2O -> ammonium + glycolate | cytosol | - | - | -
AMP-NUCLEOSID-RXN-AMP/WATER//CPD-15318/ADENINE.29. | AMP + H2O -> adenine + alpha-D-ribose 5-phosphate | cytosol | - | - | -
RXN-15139 | adenine + 2 hydroxyl radical -> isoguanine + H2O | cytosol | - | - | -
RXN-7001-ADENOSINE/ARSENATE//ADENINE/RIBOSE-1-ARSENATE.46. | adenosine + arsenate <-> adenine + ribose-1-arsenate | cytosol | - | - | -
RXN-7001-GUANOSINE/ARSENATE//GUANINE/RIBOSE-1-ARSENATE.46. | arsenate + guanosine <-> guanine + ribose-1-arsenate | cytosol | - | - | -
RXN-7001-INOSINE/ARSENATE//HYPOXANTHINE/RIBOSE-1-ARSENATE.49. | arsenate + inosine <-> hypoxanthine + ribose-1-arsenate | cytosol | - | - | -
1TRANSKETO-RXN-D-SEDOHEPTULOSE-7-P/GAP//CPD-15318/XYLULOSE-5-PHOSPHATE.56. | alpha-D-ribose 5-phosphate + D-xylulose 5-phosphate -> D-sedoheptulose 7-phosphate + D-glyceraldehyde 3-phosphate | cytosol | - | - | -
PRPPSYN-RXN-CPD-15318/ATP//PRPP/AMP/PROTON.31. | ATP + alpha-D-ribose 5-phosphate -> AMP + H+ + 5-phospho-alpha-D-ribose 1-diphosphate | cytosol | - | - | -
RXN-14997 | alpha-D-ribose 5-phosphate -> aldehydo-D-ribose 5-phosphate | cytosol | - | - | -
1TRANSKETO-RXN-D-SEDOHEPTULOSE-7-P/GAP//CPD-15895/XYLULOSE-5-PHOSPHATE.56. | aldehydo-D-ribose 5-phosphate + D-xylulose 5-phosphate -> D-sedoheptulose 7-phosphate + D-glyceraldehyde 3-phosphate | cytosol | - | - | -
PRPPSYN-RXN-CPD-15895/ATP//PRPP/AMP/PROTON.31. | ATP + aldehydo-D-ribose 5-phosphate -> AMP + H+ + 5-phospho-alpha-D-ribose 1-diphosphate | cytosol | - | - | -
RXN-15345 | alpha-D-ribose 5-phosphate -> beta-D-ribose 5-phosphate | cytosol | - | - | -
1TRANSKETO-RXN-D-SEDOHEPTULOSE-7-P/GAP//CPD-16551/XYLULOSE-5-PHOSPHATE.56. | beta-D-ribose 5-phosphate + D-xylulose 5-phosphate -> D-sedoheptulose 7-phosphate + D-glyceraldehyde 3-phosphate | cytosol | - | - | -
PRPPSYN-RXN-CPD-16551/ATP//PRPP/AMP/PROTON.31. | ATP + beta-D-ribose 5-phosphate -> AMP + H+ + 5-phospho-alpha-D-ribose 1-diphosphate | cytosol | - | - | -
RXN-15346 | beta-D-ribose 5-phosphate -> aldehydo-D-ribose 5-phosphate | cytosol | - | - | -
AMP-NUCLEOSID-RXN-AMP/WATER//CPD-16551/ADENINE.29. | AMP + H2O -> adenine + beta-D-ribose 5-phosphate | cytosol | - | - | -
ANTHRANILOYL-COA-MONOOXYGENASE-RXN-2-AMINOBENZOYL-COA/NADH/OXYGEN-MOLECULE/PROTON//2-AMINO-5-OXOCYCLOHEX-1-ENECARBOXYL-COA/NAD/WATER.98. | anthraniloyl-CoA + 2 NADH + oxygen + 2 H+ -> 2-amino-5-oxocyclohex-1-enecarboxyl-CoA + 2 NAD+ + H2O | cytosol | - | - | -
ANTHRANILOYL-COA-MONOOXYGENASE-RXN-2-AMINOBENZOYL-COA/NADPH/OXYGEN-MOLECULE/PROTON//2-AMINO-5-OXOCYCLOHEX-1-ENECARBOXYL-COA/NADP/WATER.100. | anthraniloyl-CoA + 2 NADPH + oxygen + 2 H+ -> 2-amino-5-oxocyclohex-1-enecarboxyl-CoA + 2 NADP+ + H2O | cytosol | - | - | -
BENZOIN-ALDOLASE-RXN: 2-hydroxy-1,2-diphenylethanone benzaldehyde-lyase | benzoin <-> 2 benzaldehyde | cytosol | 4.1.2.38 | - | -
CITLY-RXN: Citrate oxaloacetate-lyase ((pro-3S)-CH2COO- -->acetate) | citrate -> acetate + oxaloacetate | cytosol | 4.1.3.6 | - | -
D-AMINO-ACID-OXIDASE-RXN-D-ALANINE/WATER/OXYGEN-MOLECULE//PYRUVATE/AMMONIUM/HYDROGEN-PEROXIDE.69. | D-alanine + oxygen + H2O -> ammonium + hydrogen peroxide + pyruvate | cytosol | - | - | -
D-AMINO-ACID-OXIDASE-RXN-D-GLT/WATER/OXYGEN-MOLECULE//2-KETOGLUTARATE/AMMONIUM/HYDROGEN-PEROXIDE.72. | D-glutamate + oxygen + H2O -> 2-oxoglutarate + ammonium + hydrogen peroxide | cytosol | - | - | - Closed in the default model.
2.6.1.57-RXN-PHE/2-KETOGLUTARATE//PHENYL-PYRUVATE/GLT.41. | 2-oxoglutarate + L-phenylalanine <-> L-glutamate + 3-phenyl-2-oxopropanoate | cytosol | - | - | -
L-GLN-FRUCT-6-P-AMINOTRANS-RXN-FRUCTOSE-6P/GLN//CPD-13469/GLT.31. | beta-D-fructofuranose 6-phosphate + L-glutamine <-> alpha-D-glucosamine 6-phosphate + L-glutamate | cytosol | - | - | -
5.4.2.10-RXN-CPD-13469//GLUCOSAMINE-1P.26. | alpha-D-glucosamine 6-phosphate <-> alpha-D-glucosamine 1-phosphate | cytosol | - | - | -
RXN-14256 | ATP + cobyrinate + L-glutamine + H2O <-> ADP + cob(II)yrinate c-monoamide + L-glutamate + H+ + phosphate | cytosol | - | - | -
RXN-14257 | ATP + cob(II)yrinate c-monoamide + L-glutamine + H2O <-> ADP + cob(II)yrinate a,c-diamide + L-glutamate + H+ + phosphate | cytosol | - | - | -
RXN-8775-CPD-654/NAD/WATER//2-KETOGLUTARATE/NADH/PROTON.47. | 2,5-dioxopentanoate + NAD+ + H2O <-> 2-oxoglutarate + NADH + 2 H+ | cytosol | - | - | -